Gut microbiome atlas model msp_0259: genome-scale metabolic model of Coprococcus comes (metagenomic species pangenome msp_0259)
An automatically built model of a metagenomic species pangenome from the Human Gut Microbiome Atlas. It has no gene rules.

The model has 1545 reactions, 1501 metabolites and 0 genes. Metabolites by compartment: cytosol 1355, boundary 145, extracellularC 1.
The model file names no subsystems; reactions are grouped by the subsystem or pathway that their identifiers have in BiGG, VMH, KEGG or MetaCyc, so a group may be only a fragment of its pathway.

Subsystems (reactions, genes):
- Reactions with no subsystem: 399, 0
- Transport: 156, 0
- Exchange and demand reactions: 135, 0
- Purine metabolism: 63, 0
- Pyrimidine metabolism: 41, 0
- Porphyrin and chlorophyll metabolism: 40, 0
- Fatty acid biosynthesis: 36, 0
- Arginine and proline metabolism: 33, 0
- Cysteine and methionine metabolism: 28, 0
- Glycine, serine and threonine metabolism: 24, 0
- Galactose metabolism: 21, 0
- Glycolysis / Gluconeogenesis: 19, 0
- Alanine, aspartate and glutamate metabolism: 18, 0
- Phenylalanine, tyrosine and tryptophan biosynthesis: 18, 0
- Aminoacyl-tRNA biosynthesis: 18, 0
- Starch and sucrose metabolism: 17, 0
- Lysine biosynthesis: 17, 0
- One carbon pool by folate: 17, 0
- Nicotinate and nicotinamide metabolism: 16, 0
- Terpenoid backbone biosynthesis: 16, 0
- Pentose and glucuronate interconversions: 14, 0
- Glyoxylate and dicarboxylate metabolism: 13, 0
- Glycerolipid metabolism: 13, 0
- Valine, leucine and isoleucine biosynthesis: 13, 0
- Pentose phosphate pathway: 13, 0
- Histidine metabolism: 13, 0
- Pantothenate and CoA biosynthesis: 12, 0
- Amino sugar and nucleotide sugar metabolism: 11, 0
- Folate biosynthesis: 11, 0
- Peptidoglycan biosynthesis: 11, 0
- Drug metabolism - other enzymes: 11, 0
- Riboflavin metabolism: 10, 0
- Citrate cycle (TCA cycle): 10, 0
- Thiamine metabolism: 10, 0
- Butanoate metabolism: 10, 0
- Methane metabolism: 9, 0
- Pyruvate metabolism: 9, 0
- Propanoate metabolism: 9, 0
- Ubiquinone and other terpenoid-quinone biosynthesis: 9, 0
- Glycerophospholipid metabolism: 9, 0
- Chloroalkane and chloroalkene degradation: 9, 0
- Phenylalanine metabolism: 7, 0
- Selenocompound metabolism: 7, 0
- Vitamin B6 metabolism: 6, 0
- Fatty Acid Degradation: 6, 0
- Streptomycin biosynthesis: 6, 0
- Valine, leucine and isoleucine degradation: 6, 0
- Fructose and mannose metabolism: 6, 0
- Nitrogen metabolism: 5, 0
- beta-Alanine metabolism: 5, 0
- Ascorbate and aldarate metabolism: 5, 0
- Chlorocyclohexane and chlorobenzene degradation: 5, 0
- D-Glutamine and D-glutamate metabolism: 4, 0
- Lysine degradation: 4, 0
- Sulfur metabolism: 4, 0
- Primary bile acid biosynthesis: 4, 0
- Taurine and hypotaurine metabolism: 3, 0
- Glutathione metabolism: 3, 0
- D-Alanine metabolism: 3, 0
- Phosphonate and phosphinate metabolism: 3, 0
- Carbon fixation in photosynthetic organisms: 3, 0
- Inositol phosphate metabolism: 3, 0
- Tryptophan metabolism: 3, 0
- Lipopolysaccharide biosynthesis: 3, 0
- Sphingolipid metabolism: 3, 0
- D-Arginine and D-ornithine metabolism: 3, 0
- Lipoic acid metabolism: 3, 0
- alpha-Linolenic acid metabolism: 3, 0
- Nitrotoluene degradation: 3, 0
- Carbon fixation pathways in prokaryotes: 2, 0
- Synthesis and degradation of ketone bodies: 2, 0
- Biotin metabolism: 2, 0
- Tyrosine metabolism: 2, 0
- L-idonate degradation: 2, 0
- Benzoate degradation: 2, 0
- Cyanoamino acid metabolism: 2, 0
- Phenylpropanoid biosynthesis: 2, 0
- Butirosin and neomycin biosynthesis: 2, 0
- Naphthalene degradation: 2, 0
- glycine betaine biosynthesis IV (from glycine): 2, 0
- (aminomethyl)phosphonate degradation: 1, 0
- nylon-6 oligomer degradation: 1, 0
- pyruvate fermentation to acetate and lactate I: 1, 0
- superoxide radicals degradation: 1, 0
- glucose and glucose-1-phosphate degradation: 1, 0
- superpathway of chorismate metabolism: 1, 0
- S-methyl-5-thio-alpha-D-ribose 1-phosphate degradation II: 1, 0
- glycerol degradation V: 1, 0
- Fatty acid elongation: 1, 0
- succinoglycan biosynthesis: 1, 0
- sedoheptulose bisphosphate bypass: 1, 0
- L-lysine biosynthesis I: 1, 0
- Aminobenzoate degradation: 1, 0
- methylglyoxal degradation VI: 1, 0
- L-cysteine degradation III: 1, 0
- superpathway of seleno-compound metabolism: 1, 0
- lactose degradation II: 1, 0
- poly(ribitol phosphate) wall teichoic acid biosynthesis I (B. subtilis): 1, 0
- acetyl-CoA fermentation to butanoate II: 1, 0
- Limonene and pinene degradation: 1, 0
- Biosynthesis of ansamycins: 1, 0
- Biosynthesis of vancomycin group antibiotics: 1, 0
- Metabolism of xenobiotics by cytochrome P450: 1, 0
- kojibiose degradation: 1, 0
- S-adenosyl-L-methionine cycle I: 1, 0
- Ether lipid metabolism: 1, 0
- Penicillin and cephalosporin biosynthesis: 1, 0
- UREA CYCLE: 1, 0
- vancomycin resistance I: 1, 0
- Biosynthesis of unsaturated fatty acids: 1, 0
- enterobacterial common antigen biosynthesis: 1, 0
- superpathway of cytosolic glycolysis (plants), pyruvate dehydrogenase and TCA cycle: 1, 0
- superpathway of fatty acid biosynthesis II (plant): 1, 0
- superpathway of branched chain amino acid biosynthesis: 1, 0
- superpathway of methylglyoxal degradation: 1, 0
- superpathway of phospholipid biosynthesis I (bacteria): 1, 0
- fructoselysine and psicoselysine degradation: 1, 0
- Flavone and flavonol biosynthesis: 1, 0
- Drug metabolism - cytochrome P450: 1, 0
- sulfide oxidation III (persulfide dioxygenase): 1, 0
- ketogluconate metabolism: 1, 0
- ATP biosynthesis: 1, 0
- L-leucine degradation I: 1, 0

Biomass reaction Biomass_Bacteria: 54.613 H2O + 59.98 ATP + 0.001787 NAD + 4.5e-05 NADH + 0.000335 NADPH + 0.000112 NADP + 0.000168 CoA + 0.01128 NH3 + 0.000223 FAD + 0.000223 Pyridoxal phosphate + 0.000223 S-Adenosyl-L-methionine + 0.000279 Acetyl-CoA + 0.2557 L-Glutamate + 0.000223 Heme + 0.003008 Mn2+ + 0.5953 Glycine + 0.003008 Zn2+ + 0.4991 L-Alanine + 0.2091 GTP + 0.3334 L-Lysine + 0.2342 L-Aspartate + 0.000223 GSH + 0.00376 Sulfate + 0.2874 L-Arginine + 0.1298 CTP + 0.2557 L-Glutamine + 0.2097 L-Serine + 0.000223 TPP + 0.003008 Cu2+ + 0.1493 L-Methionine + 0.1401 UTP + 0.004512 Ca2+ + 0.05523 L-Tryptophan + 0.18 L-Phenylalanine + 0.134 L-Tyrosine + 3.1e-05 Malonyl-CoA + 9.8e-05 Succinyl-CoA + 0.08899 L-Cysteine + 0.000223 Tetrahydrofolate + 0.004512 Cl- + 0.4378 L-Leucine + 0.02481 dATP + 0.03327 Putrescine + 0.0921 L-Histidine + 0.000223 5-10-Methylenetetrahydrofolate + 0.2148 L-Proline + 0.2342 L-Asparagine + 0.003008 Co2+ + 0.4119 L-Valine + 0.2465 L-Threonine + 0.000223 10-Formyltetrahydrofolate + 0.000223 Chorismate + 0.000223 Riboflavin + 0.02561 dGTP + 0.007519 Mg + 0.006744 Spermidine + 0.2823 L-Isoleucine + 0.000223 5-Methyltetrahydrofolate + 0.02561 dCTP + 0.02481 TTP + 0.000223 Siroheme + 5.5e-05 Bactoprenyl diphosphate + 0.006767 Fe2+ + 0.006767 fe3 + 0.001345 two linked disacharide tripeptide murein units (uncrosslinked, middle of chain) + 0.000605 two disacharide linked murein units, tripeptide crosslinked tetrapeptide (A2pm->D-ala) (middle of chain) + 0.005381 two linked disacharide tetrapeptide murein units (uncrosslinked, middle of chain) + 0.005448 two disacharide linked murein units, tetrapeptide corsslinked tetrapeptide (A2pm->D-ala) (middle of chain) + 0.000673 three disacharide linked murein units (tetrapeptide crosslinked tetrapeptide (A2pm->D-ala) & tetrapeptide corsslinked tetrapeptide (A2pm->D-ala)) (middle of chain) => 59.81 ADP + 58.8062 Phosphate + 0.7498 PPi + 59.81 H+ + Biomass